Acinetobacter_sp._ADP1_SEED_model (yw595/SEED): Glycolate, glyoxylate interconversions
Organism: Acinetobacter baylyi ADP1
5 reactions and 3 genes.

- NAD + Glycerate <-> NADH + H+ + Hydroxypyruvate in the cytosol. D-Glycerate:NADP+ 2-oxidoreductase (EC 1.1.1.26), encoded by peg.500.
- NADP + Glycerate <-> NADPH + H+ + Hydroxypyruvate in the cytosol. D-Glycerate:NADP+ 2-oxidoreductase (EC 1.1.1.79), encoded by peg.500.
- H2O + 2-Phosphoglycolate -> Phosphate + H+ + Glycolate in the cytosol. 2-Phosphoglycolate phosphohydrolase (EC 3.1.3.18), encoded by (peg.713) or (peg.845).
- NAD + Glycolate <-> NADH + Glyoxalate + H+ in the cytosol. Glycolate:NAD+ oxidoreductase (EC 1.1.1.26), encoded by peg.500.
- NADP + Glycolate <-> NADPH + Glyoxalate + H+ in the cytosol. Glycolate:NADP+ oxidoreductase (EC 1.1.1.79), encoded by peg.500.

Genes: peg.500, peg.713, peg.845